A KEGG organism pathway
Organism: Yersinia pseudotuberculosis IP 32953 (serotype I) (Prokaryotes > Bacteria > Enterobacteria > Yersinia)
Projected from a reference pathway through KEGG orthologs, so not all of it need apply to this organism.

## Interactions and regulation (reference wiring, genes placed by orthology)
- Key: -> activation, -| inhibition, => induced expression, =| repressed expression, --- binding, -+- dissociation, ..> indirect effect, -/- lost interaction, ... state change.
- ptsI -> ptsH (phosphorylation)
- ptsH -> the complex of crr + ptsG; nagE; crr; the complex of treB + crr; the complex of celA + celC; mtlA; the complex of manZ + manY + manX; the complex of manX + YPTB3080 [agaE] + YPTB3079 [agaW] + YPTB3081 [agaF]; YPTB3081 [agaF]; the complex of YPTB2602 [ulaA] + YPTB2600 [ulaC] + YPTB2601 [ulaB] (phosphorylation)
- The complex of crr + ptsG is linked to D-Glucose 6-phosphate (relation type not given)
- The complex of manZ + manY + manX is linked to D-Mannose 6-phosphate (relation type not given)
- nagE is linked to N-Acetyl-D-glucosamine 6-phosphate (relation type not given)
- crr is linked to Maltose 6'-phosphate/D-Glucose 6-phosphate (relation type not given)
- crr is linked to Arbutin 6-phosphate/Salicin 6-phosphate/6-Phospho-beta-D-glucosyl-(1,4)-D-glucose (relation type not given)
- YPTB3081 [agaF] is linked to D-Galactosamine 6-phosphate (relation type not given)
- The complex of manX + YPTB3080 [agaE] + YPTB3079 [agaW] + YPTB3081 [agaF] is linked to N-Acetyl-D-galactosamine 6-phosphate (relation type not given)
- crr is linked to N-Acetylmuramic acid 6-phosphate (relation type not given)
- The complex of treB + crr is linked to alpha,alpha'-Trehalose 6-phosphate (relation type not given)
- mtlA is linked to D-Mannitol 1-phosphate (relation type not given)
- The complex of YPTB2602 [ulaA] + YPTB2600 [ulaC] + YPTB2601 [ulaB] is linked to L-Ascorbate 6-phosphate (relation type not given)
- The complex of celA + celC is linked to N,N'-Diacetylchitobiose 6'-phosphate/6-Phospho-beta-D-glucosyl-(1,4)-D-glucose (relation type not given)
- ptsI -> fruB/ptsH (phosphorylation)
- fruB/ptsH -> fruA (phosphorylation)
- D-Glucose is linked to the complex of crr + ptsG (relation type not given)
- D-Mannose is linked to the complex of manZ + manY + manX (relation type not given)
- fruK is linked to beta-D-Fructose 1,6-bisphosphate (relation type not given)
- N-Acetyl-D-glucosamine is linked to nagE (relation type not given)
- Maltose/D-Glucose is linked to crr (relation type not given)
- ptsP -> ptsO (phosphorylation)
- ptsO -> ptsN (phosphorylation)
- Arbutin/Salicin/Cellobiose is linked to crr (relation type not given)
- N-Acetyl-D-galactosamine is linked to the complex of manX + YPTB3080 [agaE] + YPTB3079 [agaW] + YPTB3081 [agaF] (relation type not given)
- D-Galactosamine is linked to YPTB3081 [agaF] (relation type not given)
- Nitrogen is linked to ptsN (relation type not given)
- alpha,alpha-Trehalose is linked to the complex of treB + crr (relation type not given)
- N-Acetylmuramate is linked to crr (relation type not given)
- Mannitol is linked to mtlA (relation type not given)
- Ascorbate is linked to the complex of YPTB2602 [ulaA] + YPTB2600 [ulaC] + YPTB2601 [ulaB] (relation type not given)
- Cellobiose/Chitobiose is linked to the complex of celA + celC (relation type not given)

## Genes
- ptsI (YPTB2716): PTS sytem, enzyme I component [K08483; EC 2.7.3.9]
- ptsH (YPTB2715): PTS system, phosphocarrier protein [K02784]
- crr (YPTB2717): PTS system, glucose-specific IIA component, permease [K02777; EC 2.7.1.-]
- ptsG (YPTB2463): PTS system, glucose-specific IIBC component [K02779; EC 2.7.1.199]
- nagE (YPTB1120): pts system, N-acetylglucosamine-specific IIABC component [K02804; EC 2.7.1.193]
- treB (YPTB3536): PTS system, trehalose-specific IIBC component [K02819; EC 2.7.1.201]
- mtlA (YPTB3918): PTS system, mannitol-specific IIABC component [K02800; EC 2.7.1.197]
- celC (YPTB2929): PTS system, cellobiose-specific IIA component [K02759; EC 2.7.1.196, 2.7.1.205]
- celA (YPTB2931): PTS system, cellobiose-specific IIB component [K02760; EC 2.7.1.196, 2.7.1.205]
- manX (YPTB1634): PTS system, mannose-specific IIAB component [K02794; EC 2.7.1.191]
- manY (YPTB1633): PTS system, mannose-specific IIC component [K02795]
- manZ (YPTB1632): PTS system, mannose-specific IID component [K02796]
- YPTB3081: PTS system, N-acetylgalactosamine-specific IIA component [K02744; EC 2.7.1.-]
- manX (YPTB3078): PTS system, N-acetylgalactosamine-specific IIB component [K02745; EC 2.7.1.-]
- YPTB3079: putative PTS permease protein, IIC subunit [K02746]
- YPTB3080: putative PTS permease protein, IID subunit [K02747]
- YPTB2600: PTS system, IIA component, possible mannitol permease [K02821; EC 2.7.1.194]
- YPTB2601: PTS system, IIB component, possible mannitol or pentitol permease [K02822; EC 2.7.1.194]
- YPTB2602: PTS system, IIC component, possible pentitol permease [K03475]
- fruB (YPTB1329): PTS system, fructose-specific II component / phosphocarrier p... [K11183; EC 2.7.1.202]
- fruA (YPTB1331): PTS system, fructose-specific IIBC component [K02770; EC 2.7.1.202]
- fruK (YPTB1330): 1-phosphofructokinase [K00882; EC 2.7.1.56]
- ptsP (YPTB3035): phosphoenolpyruvate-protein phosphotransferase [K08484; EC 2.7.3.9]
- ptsO (YPTB3530): Putative phosphocarrier protein HPR family [K08485]
- ptsN (YPTB3528): Nitrogen regulatory IIA protein (enzyme IIA-NTR) [K02806; EC 2.7.1.-]

This pathway is Phosphotransferase system (PTS) - Yersinia pseudotuberculosis IP 32953 (serotype I).
KEGG pathway yps02060
Class: Environmental Information Processing > Membrane transport

The phosphoenolpyruvate (PEP)-dependent phosphotransferase system (PTS) is a major mechanism used by bacteria for uptake of carbohydrates, particularly hexoses, hexitols, and disaccharides, where the source of energy is from PEP. The PTS consists of two general components, enzyme I (EI) and histidine phosphocarrier protein (HPr), and of membrane-bound sugar specific permeases (enzymes II). Each enzyme II (EII) complex consists of one or two hydrophobic integral membrane domains (domains C and D) and two hydrophilic domains (domains A and B). EII complexes may exist as distinct proteins or as a single multidomain protein. The PTS catalyzes the uptake of carbohydrates and their conversion into their respective phosphoesters during transport. There are four successive phosphoryl transfers in the PTS. Initial autophosphorylation of EI, using PEP as a substrate, is followed by transfer of the phosphoryl group from EI to HPr. EIIA catalyzes the self-phosphoryl transfer from HPr after which the phosphoryl group is transferred to histidine or cysteine residues of EIIB. The sugar is transported through the membrane-bound EIIC and is phosphorylated by the appropriate sugar-specific EIIB.
